Reactions with no subsystem in an organism or community that the file does not name (part 1 of 2)
Subsystem of Bacteroides_40 (cgj-tang/MAMBO_MCMC_run), a genome-scale metabolic model of an organism or community that the file does not name. It holds 285 reactions and 255 genes.

- H2O + H+ + met-L-ala-L <-> L-Alanine + L-Methionine in the cytosol_0. aminopeptidase, encoded by ((kb|g.1650.peg.631) or (kb|g.1650.peg.3779)) or ((kb|g.1650.peg.2806) or (kb|g.1650.peg.1285)) or (kb|g.1650.peg.1373).
- H2O + ala-L-Thr-L <-> L-Alanine + L-Threonine in the cytosol_0. aminopeptidase, encoded by ((kb|g.1650.peg.2806) or (kb|g.1650.peg.1285)) or (kb|g.1650.peg.1373) or ((kb|g.1650.peg.631) or (kb|g.1650.peg.3779)).
- H2O + ala-L-glu-L <-> L-Glutamate + L-Alanine in the cytosol_0. aminopeptidase, encoded by ((kb|g.1650.peg.2806) or (kb|g.1650.peg.1285)) or (kb|g.1650.peg.1373) or ((kb|g.1650.peg.631) or (kb|g.1650.peg.3779)).
- H2O + gly-glu-L <-> L-Glutamate + Glycine in the cytosol_0. aminopeptidase, encoded by ((kb|g.1650.peg.2806) or (kb|g.1650.peg.1285)) or (kb|g.1650.peg.1373) or ((kb|g.1650.peg.631) or (kb|g.1650.peg.3779)).
- H2O + 2 ATP + 2 L-Glutamine + Hydrogenobyrinate <-> 2 ADP + PPi + 2 L-Glutamate + Hydrogenobyrinate diamide in the cytosol_0. Hydrogenobyrinate  <=> Hydrogenobyrinate a,c diamide, encoded by kb|g.1650.peg.4019.
- 2-Oxoglutarate + 4-Hydroxy-L-glutamate <-> L-Glutamate + 4-Hydroxy-2-oxoglutarate in the cytosol_0. 4-Hydroxy-L-glutamate:2-oxoglutarate aminotransferase (EC 2.6.1.23), encoded by (kb|g.1650.peg.1773) or (kb|g.1650.peg.418) or (kb|g.1650.peg.3623) or (kb|g.1650.peg.2921) or (kb|g.1650.peg.936).
- ATP + L-Glutamate + 10-Formyltetrahydrofolate -> ADP + Phosphate + H+ + 10-Formyl-THF-L-glutamate in the cytosol_0. 10-Formyltetrahydrofolate:L-glutamate ligase (ADP-forming) (EC 6.3.2.12, 6.3.2.17), encoded by (kb|g.1650.peg.2976) and (kb|g.1650.peg.2976).
- 35.5403 H2O + 40.1102 ATP + 0.00309647 NAD + 0.00309647 NADP + 0.00309647 CoA + 0.00309647 FAD + 0.00309647 Pyridoxal phosphate + 0.00309647 S-Adenosyl-L-methionine + 0.219088 L-Glutamate + 0.00309647 Heme + 0.00309647 Mn2+ + 0.50987 Glycine + 0.00309647 Zn2+ + 0.427934 L-Alanine + 0.135407 GTP + 0.285438 L-Lysine + 0.200831 L-Aspartate + 0.00309647 GSH + 0.00309647 Sulfate + 0.246697 L-Arginine + 0.0841036 CTP + 0.219088 L-Glutamine + 0.179456 L-Serine + 0.00309647 TPP + 0.00309647 Cu2+ + 0.127801 L-Methionine + 0.0908319 UTP + 0.00309647 Ca2+ + 0.0472019 L-Tryptophan + 0.154519 L-Phenylalanine + 0.120677 L-Tyrosine + 0.0761465 L-Cysteine + 0.00309647 Tetrahydrofolate + 0.00309647 Cl- + 0.375389 L-Leucine + 0.0182724 dATP + 0.00309647 Putrescine + 0.0792636 L-Histidine + 0.184355 L-Proline + 0.200831 L-Asparagine + 0.00309647 Co2+ + 0.352233 L-Valine + 0.211073 L-Threonine + 0.00309647 Calomide + 0.00309647 10-Formyltetrahydrofolate + 0.00309647 K+ + 0.00309647 Riboflavin + 0.0137713 dGTP + 0.00309647 Mg + 0.00309647 Spermidine + 0.241799 L-Isoleucine + 0.00309647 5-Methyltetrahydrofolate + 0.0137713 dCTP + 0.0182724 TTP + 0.00309647 Siroheme + 0.0250106 Bactoprenyl diphosphate + 0.00309647 Fe2+ + 0.00309647 fe3 + 0.00309647 ACP + 0.00309647 2-Demethylmenaquinone 8 + 0.0250106 core oligosaccharide lipid A + 0.00309647 Menaquinone 8 + 0.010648 phosphatidylethanolamine dioctadecanoyl + 0.010648 Phosphatidylglycerol dioctadecanoyl + 0.00309647 Ubiquinone-8 + 0.0250106 Peptidoglycan polymer (n subunits) + 0.010648 Diisoheptadecanoylphosphatidylethanolamine + 0.010648 Dianteisoheptadecanoylphosphatidylethanolamine + 0.010648 Diisoheptadecanoylphosphatidylglycerol + 0.010648 Dianteisoheptadecanoylphosphatidylglycerol + 0.010648 Stearoylcardiolipin (B. subtilis) + 0.010648 Isoheptadecanoylcardiolipin (B. subtilis) + 0.010648 Anteisoheptadecanoylcardiolipin (B. subtilis) + Protein biosynthesis + DNA replication + RNA transcription -> 40 ADP + 39.9969 Phosphate + 0.484605 PPi + 40 H+ + 0.00309647 Dimethylbenzimidazole + 0.00309647 Cobinamide + Biomass + 0.00309647 apo-ACP + 0.0250106 Peptidoglycan polymer (n-1 subunits) in the cytosol_0. GramNegativeBiomass auto biomass, no gene assigned.
- Undecaprenyl-diphospho-N-acetylmuramoyl--N-acetylglucosamine-L-ala-D-glu-meso-2-6-diaminopimeloyl-D-ala-D-ala + Peptidoglycan polymer (n-1 subunits) <-> Bactoprenyl diphosphate + Peptidoglycan polymer (n subunits) in the cytosol_0. Peptidoglycan subunit synthesis, encoded by kb|g.1650.peg.610.
- H2O + gly-asp-L <-> Glycine + L-Aspartate in the cytosol_0. aminopeptidase (EC 3.4.13.18), encoded by ((kb|g.1650.peg.2806) or (kb|g.1650.peg.1285)) or (kb|g.1650.peg.1373) or ((kb|g.1650.peg.631) or (kb|g.1650.peg.3779)).
- H2O + Gly-Cys <-> Glycine + L-Cysteine in the cytosol_0. Gly-Cys aminopeptidase (EC 3.4.11.2), encoded by ((kb|g.1650.peg.2806) or (kb|g.1650.peg.1285)) or (kb|g.1650.peg.1373) or ((kb|g.1650.peg.631) or (kb|g.1650.peg.3779)).
- H2O + gly-asn-L <-> Glycine + L-Asparagine in the cytosol_0. aminopeptidase, encoded by ((kb|g.1650.peg.2806) or (kb|g.1650.peg.1285)) or (kb|g.1650.peg.1373) or ((kb|g.1650.peg.631) or (kb|g.1650.peg.3779)).
- H2O + Gly-Leu <-> Glycine + L-Leucine in the cytosol_0. Gly-Leu aminopeptidase (EC 3.4.11.2), encoded by ((kb|g.1650.peg.2806) or (kb|g.1650.peg.1285)) or (kb|g.1650.peg.1373) or ((kb|g.1650.peg.631) or (kb|g.1650.peg.3779)).
- H2O + L-alanylglycine <-> Glycine + L-Alanine in the cytosol_0. aminopeptidase (EC 3.4.13.18), encoded by ((kb|g.1650.peg.2806) or (kb|g.1650.peg.1285)) or (kb|g.1650.peg.1373) or ((kb|g.1650.peg.631) or (kb|g.1650.peg.3779)).
- H2O + Gly-Gln <-> Glycine + L-Glutamine in the cytosol_0. aminopeptidase (EC 3.4.13.18), encoded by ((kb|g.1650.peg.2806) or (kb|g.1650.peg.1285)) or (kb|g.1650.peg.1373) or ((kb|g.1650.peg.631) or (kb|g.1650.peg.3779)).
- H2O + Gly-Phe <-> Glycine + L-Phenylalanine in the cytosol_0. Gly-Phe aminopeptidase (EC 3.4.11.2), encoded by ((kb|g.1650.peg.2806) or (kb|g.1650.peg.1285)) or (kb|g.1650.peg.1373) or ((kb|g.1650.peg.631) or (kb|g.1650.peg.3779)).
- H2O + Gly-Tyr <-> Glycine + L-Tyrosine in the cytosol_0. Gly-Try aminopeptidase (EC 3.4.11.2), encoded by ((kb|g.1650.peg.2806) or (kb|g.1650.peg.1285)) or (kb|g.1650.peg.1373) or ((kb|g.1650.peg.631) or (kb|g.1650.peg.3779)).
- H2O + Gly-Met <-> Glycine + L-Methionine in the cytosol_0. aminopeptidase (EC 3.4.13.18), encoded by ((kb|g.1650.peg.2806) or (kb|g.1650.peg.1285)) or (kb|g.1650.peg.1373) or ((kb|g.1650.peg.631) or (kb|g.1650.peg.3779)).
- ATP + L-Tyrosine + L-Cysteine + 1-deoxy-D-xylulose5-phosphate -> H2O + CO2 + PPi + AMP + L-Alanine + 4-Methyl-5--2-phosphoethyl-thiazole + 4-Hydroxy-benzylalcohol in the cytosol_0. thiazole phosphate synthesis, encoded by (kb|g.1650.peg.942) and (kb|g.1650.peg.559) and unknown gene and ((kb|g.1650.peg.295) or (kb|g.1650.peg.3674)) and unknown gene and (kb|g.1650.peg.178).
- H2O + ala-L-asp-L <-> L-Alanine + L-Aspartate in the cytosol_0. aminopeptidase (EC 3.4.13.18), encoded by ((kb|g.1650.peg.2806) or (kb|g.1650.peg.1285)) or (kb|g.1650.peg.1373) or ((kb|g.1650.peg.631) or (kb|g.1650.peg.3779)).
- H2O + Ala-His <-> L-Alanine + L-Histidine in the cytosol_0. aminopeptidase (EC 3.4.13.18), encoded by ((kb|g.1650.peg.2806) or (kb|g.1650.peg.1285)) or (kb|g.1650.peg.1373) or ((kb|g.1650.peg.631) or (kb|g.1650.peg.3779)).
- H2O + Ala-Gln <-> L-Alanine + L-Glutamine in the cytosol_0. aminopeptidase (EC 3.4.13.18), encoded by ((kb|g.1650.peg.2806) or (kb|g.1650.peg.1285)) or (kb|g.1650.peg.1373) or ((kb|g.1650.peg.631) or (kb|g.1650.peg.3779)).
- H2O + LACT <-> D-Glucose + Galactose in the cytosol_0. Lactose galactohydrolase (EC 3.2.1.108, 3.2.1.23), encoded by (kb|g.1650.peg.81) or (kb|g.1650.peg.54) or (kb|g.1650.peg.3935) or (kb|g.1650.peg.2370) or (kb|g.1650.peg.1011) or (kb|g.1650.peg.505) or (kb|g.1650.peg.1701) or (kb|g.1650.peg.1455) or (kb|g.1650.peg.1490) or (kb|g.1650.peg.1477) or (kb|g.1650.peg.789) or (kb|g.1650.peg.2242) or (kb|g.1650.peg.1015) or (kb|g.1650.peg.1504) or (kb|g.1650.peg.1341) or (kb|g.1650.peg.1372) or (kb|g.1650.peg.3206) or (kb|g.1650.peg.1441) or (kb|g.1650.peg.1598) or (kb|g.1650.peg.2342).
- Maltose + Maltohexaose <-> D-Glucose + Maltoheptaose in the cytosol_0. Amylomaltase (maltohexaose) (EC 2.4.1.25), encoded by kb|g.1650.peg.3527.
- H2O + alpha-Methyl-D-glucoside <-> D-Glucose + Methanol in the cytosol_0. beta-glucosidase (methyl-alpha-D-glucoside) (EC 3.2.1.21), encoded by (kb|g.1650.peg.1621) or (kb|g.1650.peg.2056) or (kb|g.1650.peg.2946) or (kb|g.1650.peg.1899) or (kb|g.1650.peg.1630) or (kb|g.1650.peg.1001).
- D-Glucose <-> D-Fructose in the cytosol_0. xylose isomerase (EC 5.3.1.5), encoded by kb|g.1650.peg.4081.
- ATP + D-Fructose <-> ADP + D-fructose-6-phosphate in the cytosol_0. ATP:D-fructose 6-phosphotransferase (EC 2.7.1.1, 2.7.1.4), encoded by (kb|g.1650.peg.1467) or (kb|g.1650.peg.2553).
- PPi + D-fructose-6-phosphate <-> Phosphate + H+ + D-fructose-1,6-bisphosphate in the cytosol_0. Pyrophosphate:D-fructose-6-phosphate 1-phosphotransferase (EC 2.7.1.90), encoded by kb|g.1650.peg.2560.
- D-glucose-6-phosphate <-> D-fructose-6-phosphate in the cytosol_0. D-Glucose-6-phosphate ketol-isomerase (EC 5.3.1.9), encoded by kb|g.1650.peg.3642.
- D-mannose-6-phosphate <-> D-fructose-6-phosphate in the cytosol_0. D-Mannose-6-phosphate ketol-isomerase (EC 5.3.1.8), encoded by kb|g.1650.peg.469.
- H2O + beta-Methylglucoside <-> D-Glucose + Methanol in the cytosol_0. beta-glucosidase (EC 3.2.1.21), encoded by (kb|g.1650.peg.1621) or (kb|g.1650.peg.2056) or (kb|g.1650.peg.2946) or (kb|g.1650.peg.1899) or (kb|g.1650.peg.1630) or (kb|g.1650.peg.1001).
- H2O [cytosol_0] + ATP [cytosol_0] + 2 Citrate [extracellular_0] + fe3 [extracellular_0] -> ADP [cytosol_0] + Phosphate [cytosol_0] + H+ [cytosol_0] + 2 Citrate [cytosol_0] + fe3 [cytosol_0]. iron (III) dicitrate transport via ABC system, encoded by (kb|g.1650.peg.58) or (kb|g.1650.peg.471).
- Citrate <-> Isocitrate in the cytosol_0. citrate hydro-lyase (EC 4.2.1.3), encoded by unknown genes and (kb|g.1650.peg.2862).
- ATP + H2CO3 + AIR -> ADP + Phosphate + H+ + 5'-Phosphoribosyl-4-carboxy-5-aminoimidazole in the cytosol_0. NCAIR synthetase and NCAIR mutase, encoded by (kb|g.1650.peg.3086) and unknown gene.
- ATP + 1,2-Diacyl-sn-glycerol dihexadecanoyl <-> ADP + 1,2-dihexadecanoyl-sn-glycerol 3-phosphate in the cytosol_0. diacylglycerol kinase (n-C16:0) (EC 2.7.1.107), encoded by kb|g.1650.peg.4248.
- CTP + 1,2-dihexadecanoyl-sn-glycerol 3-phosphate <-> PPi + CDP-1,2-dihexadecanoylglycerol in the cytosol_0. CDP-diacylglycerol synthetase (n-C16:0) (EC 2.7.7.41), encoded by kb|g.1650.peg.1823.
- L-Serine + CDP-1,2-dihexadecanoylglycerol -> CMP + H+ + phosphatidylserine dihexadecanoyl in the cytosol_0. Phosphatidylserine syntase (n-C16:0) (EC 2.7.8.8), encoded by kb|g.1650.peg.1432.
- 2 H+ + phosphatidylserine dihexadecanoyl <-> CO2 + phosphatidylethanolamine dihexadecanoyl in the cytosol_0. Phosphatidylserine decarboxylase (n-C16:0) (EC 4.1.1.65), encoded by kb|g.1650.peg.1083.
- H+ + hexadecanoyl-acp + Malonyl-acyl-carrierprotein- -> CO2 + ACP + 3-Oxooctodecanoyl-ACP in the cytosol_0. 3-Oxooctodecanoyl-ACP:malonyl-[acyl-carrier-protein] C-acyltransferase (decarboxylating) (EC 2.3.1.0), encoded by ((kb|g.1650.peg.3145) or (kb|g.1650.peg.1633) or (kb|g.1650.peg.2972) or (kb|g.1650.peg.198)) and (kb|g.1650.peg.1362).
- Isobutyryl-CoA + ACP <-> CoA + isobutyryl-ACP in the cytosol_0. 2-methylpropionyl-CoA:[acyl-carrier-protein] transferase (EC 2.3.1.0), encoded by kb|g.1650.peg.4294.
- H+ + Malonyl-acyl-carrierprotein- + isobutyryl-ACP -> CO2 + ACP + 4-methyl-3-oxo-pentanoyl-ACP in the cytosol_0. 2-methylpropionyl-ACP:malonyl-[acyl-carrier-protein] C-acyltransferase (decarboxylating) (EC 2.3.1.0), encoded by ((kb|g.1650.peg.3145) or (kb|g.1650.peg.1633) or (kb|g.1650.peg.2972) or (kb|g.1650.peg.198)) and (kb|g.1650.peg.1362).
- CoA + 13-methyl-tetra-decanoyl-ACP <-> fa3coa + ACP in the cytosol_0. 13-methyl-tetra-decanoyl-ACP:[acyl-carrier-protein] transferase (EC 2.3.1.0), encoded by kb|g.1650.peg.4294.
- fa3coa + 1-isopentadecanoyl-sn-glycerol 3-phosphate -> CoA + 1,2-diisopentadecanoyl-sn-glycerol 3-phosphate in the cytosol_0. isopentadecanoyl-1-acylglycerol-3-phosphate O-acyltransferase (EC 2.3.1.51), encoded by kb|g.1650.peg.2881.
- ATP + 1,2-Diisopentadecanoyl-sn-glycerol <-> ADP + 1,2-diisopentadecanoyl-sn-glycerol 3-phosphate in the cytosol_0. isopentadecanoyl-Diacylglycerol kinase (EC 2.7.1.107), encoded by kb|g.1650.peg.4248.
- CTP + 1,2-diisopentadecanoyl-sn-glycerol 3-phosphate <-> PPi + CDP-1,2-diisopentadecanoylglycerol in the cytosol_0. isopentadecanoyl-phosphatidate cytidylyltransferase (EC 2.7.7.41), encoded by kb|g.1650.peg.1823.
- L-Serine + CDP-1,2-diisopentadecanoylglycerol -> CMP + H+ + Diisopentadecanoylphosphatidylserine in the cytosol_0. isopentadecanoyl-CDPdiacylglycerol-serine O-phosphatidyltransferase (EC 2.7.8.8), encoded by kb|g.1650.peg.1432.
- 2 H+ + Diisopentadecanoylphosphatidylserine <-> CO2 + Diisopentadecanoylphosphatidylethanolamine in the cytosol_0. isopentadecanoyl-phosphatidylserine decarboxylase (EC 4.1.1.65), encoded by kb|g.1650.peg.1083.
- CoA + 14-methyl-hexa-decanoyl-ACP <-> fa12coa + ACP in the cytosol_0. 14-methyl-hexa-decanoyl-ACP:[acyl-carrier-protein] transferase (EC 2.3.1.0), encoded by kb|g.1650.peg.4294.
- fa12coa + 1-anteisoheptadecanoyl-sn-glycerol 3-phosphate -> CoA + 1,2-dianteisoheptadecanoyl-sn-glycerol 3-phosphate in the cytosol_0. anteisoheptadecanoyl-1-acylglycerol-3-phosphate O-acyltransferase (EC 2.3.1.51), encoded by kb|g.1650.peg.2881.
- CTP + 1,2-dianteisoheptadecanoyl-sn-glycerol 3-phosphate <-> PPi + CDP-1,2-dianteisoheptadecanoylglycerol in the cytosol_0. anteisoheptadecanoyl-phosphatidate cytidylyltransferase (EC 2.7.7.41), encoded by kb|g.1650.peg.1823.
- L-Serine + CDP-1,2-dianteisoheptadecanoylglycerol -> CMP + H+ + Dianteisoheptadecanoylphosphatidylserine in the cytosol_0. anteisoheptadecanoyl-CDPdiacylglycerol-serine O-phosphatidyltransferase (EC 2.7.8.8), encoded by kb|g.1650.peg.1432.
- 2 H+ + Dianteisoheptadecanoylphosphatidylserine <-> CO2 + Dianteisoheptadecanoylphosphatidylethanolamine in the cytosol_0. anteisoheptadecanoyl-phosphatidylserine decarboxylase (EC 4.1.1.65), encoded by kb|g.1650.peg.1083.
- Glycerol-3-phosphate + CDP-1,2-dianteisoheptadecanoylglycerol -> CMP + Dianteisoheptadecanoylphosphatidylglycerophosphate in the cytosol_0. anteisoheptadecanoyl-CDPdiacylglycerol:sn-glycerol-3-phosphate 3-phosphatidyltransferase (EC 2.7.8.5), encoded by unknown gene.
- H2O + Dianteisoheptadecanoylphosphatidylglycerophosphate -> Phosphate + H+ + Dianteisoheptadecanoylphosphatidylglycerol in the cytosol_0. anteisoheptadecanoyl-Phosphatidylglycerophosphate phosphohydrolase (EC 3.1.3.27), encoded by unknown gene.
- 2 Dianteisoheptadecanoylphosphatidylglycerol <-> Glycerol + Anteisoheptadecanoylcardiolipin (B. subtilis) in the cytosol_0. anteisoheptadecanoyl-cardiolipin synthase, encoded by (kb|g.1650.peg.2436) or (kb|g.1650.peg.1812).
- 2 Diisopentadecanoylphosphatidylglycerol <-> Glycerol + Isopentadecanoylcardiolipin (B. subtilis) in the cytosol_0. isopentadecanoyl-cardiolipin synthase, encoded by (kb|g.1650.peg.2436) or (kb|g.1650.peg.1812).
- 2 Phosphatidylglycerol dihexadecanoyl <-> Glycerol + Palmitoylcardiolipin (B. subtilis) in the cytosol_0. palmitoyl-cardiolipin synthase, encoded by (kb|g.1650.peg.2436) or (kb|g.1650.peg.1812).
- 2 Diisoheptadecanoylphosphatidylglycerol <-> Glycerol + Isoheptadecanoylcardiolipin (B. subtilis) in the cytosol_0. isoheptadecanoyl-cardiolipin synthase, encoded by (kb|g.1650.peg.2436) or (kb|g.1650.peg.1812).
- H2O + Glycerophosphoglycerol <-> Glycerol-3-phosphate + Glycerol in the cytosol_0. Glycerophosphodiester phosphodiesterase (Glycerophosphoglycerol) (EC 3.1.4.46), encoded by (kb|g.1650.peg.986) or (kb|g.1650.peg.3308).
- Glycerol-3-phosphate + CDP-1,2-diisoheptadecanoylglycerol -> CMP + Diisoheptadecanoylphosphatidylglycerophosphate in the cytosol_0. isoheptadecanoyl-CDPdiacylglycerol:sn-glycerol-3-phosphate 3-phosphatidyltransferase (EC 2.7.8.5), encoded by unknown gene.
- H2O + Diisoheptadecanoylphosphatidylglycerophosphate -> Phosphate + H+ + Diisoheptadecanoylphosphatidylglycerol in the cytosol_0. isoheptadecanoyl-Phosphatidylglycerophosphate phosphohydrolase (EC 3.1.3.27), encoded by unknown gene.
- Glycerol-3-phosphate + fa11coa -> CoA + 1-isoheptadecanoyl-sn-glycerol 3-phosphate in the cytosol_0. isoheptadecanoyl-glycerol-3-phosphate O-acyltransferase (EC 2.3.1.15), encoded by unknown gene.
- fa11coa + 1-isoheptadecanoyl-sn-glycerol 3-phosphate -> CoA + 1,2-diisoheptadecanoyl-sn-glycerol 3-phosphate in the cytosol_0. isoheptadecanoyl-1-acylglycerol-3-phosphate O-acyltransferase (EC 2.3.1.51), encoded by kb|g.1650.peg.2881.
- ATP + 1,2-Diisoheptadecanoyl-sn-glycerol <-> ADP + 1,2-diisoheptadecanoyl-sn-glycerol 3-phosphate in the cytosol_0. isoheptadecanoyl-Diacylglycerol kinase (EC 2.7.1.107), encoded by kb|g.1650.peg.4248.
- CTP + 1,2-diisoheptadecanoyl-sn-glycerol 3-phosphate <-> PPi + CDP-1,2-diisoheptadecanoylglycerol in the cytosol_0. isoheptadecanoyl-phosphatidate cytidylyltransferase (EC 2.7.7.41), encoded by kb|g.1650.peg.1823.
- L-Serine + CDP-1,2-diisoheptadecanoylglycerol -> CMP + H+ + Diisoheptadecanoylphosphatidylserine in the cytosol_0. isoheptadecanoyl-CDPdiacylglycerol-serine O-phosphatidyltransferase (EC 2.7.8.8), encoded by kb|g.1650.peg.1432.
- 2 H+ + Diisoheptadecanoylphosphatidylserine <-> CO2 + Diisoheptadecanoylphosphatidylethanolamine in the cytosol_0. isoheptadecanoyl-phosphatidylserine decarboxylase (EC 4.1.1.65), encoded by kb|g.1650.peg.1083.
- Glycerol-3-phosphate + fa12coa -> CoA + 1-anteisoheptadecanoyl-sn-glycerol 3-phosphate in the cytosol_0. anteisoheptadecanoyl-glycerol-3-phosphate O-acyltransferase (EC 2.3.1.15), encoded by unknown gene.
- 2 Dianteisopentadecanoylphosphatidylglycerol <-> Glycerol + Anteisopentadecanoylcardiolipin (B. subtilis) in the cytosol_0. anteisopentadecanoyl-cardiolipin synthase, encoded by (kb|g.1650.peg.2436) or (kb|g.1650.peg.1812).
- 2 Phosphatidylglycerol ditetradecanoyl <-> Glycerol + Myristoylcardiolipin (B. subtilis) in the cytosol_0. myristoyl-cardiolipin synthase, encoded by (kb|g.1650.peg.2436) or (kb|g.1650.peg.1812).
- 2 Diisohexadecanoylphosphatidylglycerol <-> Glycerol + Isohexadecanoylcardiolipin (B. subtilis) in the cytosol_0. isohexadecanoyl-cardiolipin synthase, encoded by (kb|g.1650.peg.2436) or (kb|g.1650.peg.1812).
- 2 Diisotetradecanoylphosphatidylglycerol <-> Glycerol + Isotetradecanoylcardiolipin (B. subtilis) in the cytosol_0. isotetradecanoyl-cardiolipin synthase, encoded by (kb|g.1650.peg.2436) or (kb|g.1650.peg.1812).
- 2 Phosphatidylglycerol dioctadecanoyl <-> Glycerol + Stearoylcardiolipin (B. subtilis) in the cytosol_0. stearoyl-cardiolipin synthase, encoded by (kb|g.1650.peg.2436) or (kb|g.1650.peg.1812).
- ATP + 1,2-Dianteisoheptadecanoyl-sn-glycerol <-> ADP + 1,2-dianteisoheptadecanoyl-sn-glycerol 3-phosphate in the cytosol_0. anteisoheptadecanoyl-Diacylglycerol kinase (EC 2.7.1.107), encoded by kb|g.1650.peg.4248.
- CoA + Octodecanoyl-ACP <-> strcoa + ACP in the cytosol_0. stearyl-ACP:[acyl-carrier-protein] transferase (EC 2.3.1.3), encoded by kb|g.1650.peg.4294.
- strcoa + 1-octadecanoyl-sn-glycerol 3-phosphate -> CoA + 1,2-dioctadecanoyl-sn-glycerol 3-phosphate in the cytosol_0. stearoyl-1-acylglycerol-3-phosphate O-acyltransferase (EC 2.3.1.51), encoded by kb|g.1650.peg.2881.
- CTP + 1,2-dioctadecanoyl-sn-glycerol 3-phosphate <-> PPi + CDP-1,2-dioctadecanoylglycerol in the cytosol_0. CDP-diacylglycerol synthetase (n-C18:0) (EC 2.7.7.41), encoded by kb|g.1650.peg.1823.
- L-Serine + CDP-1,2-dioctadecanoylglycerol -> CMP + H+ + phosphatidylserine dioctadecanoyl in the cytosol_0. Phosphatidylserine syntase (n-C18:0) (EC 2.7.8.8), encoded by kb|g.1650.peg.1432.
- 2 H+ + phosphatidylserine dioctadecanoyl <-> CO2 + phosphatidylethanolamine dioctadecanoyl in the cytosol_0. Phosphatidylserine decarboxylase (n-C18:0) (EC 4.1.1.65), encoded by kb|g.1650.peg.1083.
- ATP + 1,2-Diacyl-sn-glycerol dioctadecanoyl <-> ADP + 1,2-dioctadecanoyl-sn-glycerol 3-phosphate in the cytosol_0. diacylglycerol kinase (n-C18:0) (EC 2.7.1.107), encoded by kb|g.1650.peg.4248.
- Isovaleryl-CoA + ACP <-> CoA + isovaleryl-ACP in the cytosol_0. 3-methylbutanoyl-CoA:[acyl-carrier-protein] transferase (EC 2.3.1.0), encoded by kb|g.1650.peg.4294.
- H+ + Malonyl-acyl-carrierprotein- + isovaleryl-ACP -> CO2 + ACP + 5-methyl-3-oxo-hexanoyl-ACP in the cytosol_0. 3-methylbutanoyl-ACP:malonyl-[acyl-carrier-protein] C-acyltransferase (decarboxylating) (EC 2.3.1.0), encoded by ((kb|g.1650.peg.3145) or (kb|g.1650.peg.1633) or (kb|g.1650.peg.2972) or (kb|g.1650.peg.198)) and (kb|g.1650.peg.1362).
- CoA + 14-methyl-pentadecanoyl-ACP <-> fa6coa + ACP in the cytosol_0. 14-methyl-pentadecanoyl-ACP:[acyl-carrier-protein] transferase (EC 2.3.1.0), encoded by kb|g.1650.peg.4294.
- fa6coa + 1-isohexadecanoyl-sn-glycerol 3-phosphate -> CoA + 1,2-diisohexadecanoyl-sn-glycerol 3-phosphate in the cytosol_0. isohexadecanoyl-1-acylglycerol-3-phosphate O-acyltransferase (EC 2.3.1.51), encoded by kb|g.1650.peg.2881.
- CTP + 1,2-diisohexadecanoyl-sn-glycerol 3-phosphate <-> PPi + CDP-1,2-diisohexadecanoylglycerol in the cytosol_0. isohexadecanoyl-phosphatidate cytidylyltransferase (EC 2.7.7.41), encoded by kb|g.1650.peg.1823.
- L-Serine + CDP-1,2-diisohexadecanoylglycerol -> CMP + H+ + Diisohexadecanoylphosphatidylserine in the cytosol_0. isohexadecanoyl-CDPdiacylglycerol-serine O-phosphatidyltransferase (EC 2.7.8.8), encoded by kb|g.1650.peg.1432.
- 2 H+ + Diisohexadecanoylphosphatidylserine <-> CO2 + Diisohexadecanoylphosphatidylethanolamine in the cytosol_0. isohexadecanoyl-phosphatidylserine decarboxylase (EC 4.1.1.65), encoded by kb|g.1650.peg.1083.
- ATP + 1,2-Diisohexadecanoyl-sn-glycerol <-> ADP + 1,2-diisohexadecanoyl-sn-glycerol 3-phosphate in the cytosol_0. isohexadecanoyl-Diacylglycerol kinase (EC 2.7.1.107), encoded by kb|g.1650.peg.4248.
- CoA + 12-methyl-tridecanoyl-ACP <-> fa1coa + ACP in the cytosol_0. 12-methyl-tridecanoyl-ACP:[acyl-carrier-protein] transferase (EC 2.3.1.0), encoded by kb|g.1650.peg.4294.
- fa1coa + 1-isotetradecanoyl-sn-glycerol 3-phosphate -> CoA + 1,2-diisotetradecanoyl-sn-glycerol 3-phosphate in the cytosol_0. isotetradecanoyl-1-acylglycerol-3-phosphate O-acyltransferase (EC 2.3.1.51), encoded by kb|g.1650.peg.2881.
- ATP + 1,2-Diisotetradecanoyl-sn-glycerol <-> ADP + 1,2-diisotetradecanoyl-sn-glycerol 3-phosphate in the cytosol_0. isotetradecanoyl-Diacylglycerol kinase (EC 2.7.1.107), encoded by kb|g.1650.peg.4248.
- CTP + 1,2-diisotetradecanoyl-sn-glycerol 3-phosphate <-> PPi + CDP-1,2-diisotetradecanoylglycerol in the cytosol_0. isotetradecanoyl-phosphatidate cytidylyltransferase (EC 2.7.7.41), encoded by kb|g.1650.peg.1823.
- L-Serine + CDP-1,2-diisotetradecanoylglycerol -> CMP + H+ + Diisotetradecanoylphosphatidylserine in the cytosol_0. isotetradecanoyl-CDPdiacylglycerol-serine O-phosphatidyltransferase (EC 2.7.8.8), encoded by kb|g.1650.peg.1432.
- 2 H+ + Diisotetradecanoylphosphatidylserine <-> CO2 + Diisotetradecanoylphosphatidylethanolamine in the cytosol_0. isotetradecanoyl-phosphatidylserine decarboxylase (EC 4.1.1.65), encoded by kb|g.1650.peg.1083.
- CoA + 12-methyl-tetra-decanoyl-ACP <-> fa4coa + ACP in the cytosol_0. 12-methyl-tetra-decanoyl-ACP:[acyl-carrier-protein] transferase (EC 2.3.1.0), encoded by kb|g.1650.peg.4294.
- fa4coa + 1-anteisopentadecanoyl-sn-glycerol 3-phosphate -> CoA + 1,2-dianteisopentadecanoyl-sn-glycerol 3-phosphate in the cytosol_0. anteisopentadecanoyl-1-acylglycerol-3-phosphate O-acyltransferase (EC 2.3.1.51), encoded by kb|g.1650.peg.2881.
- ATP + 1,2-Dianteisopentadecanoyl-sn-glycerol <-> ADP + 1,2-dianteisopentadecanoyl-sn-glycerol 3-phosphate in the cytosol_0. anteisopentadecanoyl-Diacylglycerol kinase (EC 2.7.1.107), encoded by kb|g.1650.peg.4248.
- CTP + 1,2-dianteisopentadecanoyl-sn-glycerol 3-phosphate <-> PPi + CDP-1,2-dianteisopentadecanoylglycerol in the cytosol_0. anteisopentadecanoyl-phosphatidate cytidylyltransferase (EC 2.7.7.41), encoded by kb|g.1650.peg.1823.
- L-Serine + CDP-1,2-dianteisopentadecanoylglycerol -> CMP + H+ + Dianteisopentadecanoylphosphatidylserine in the cytosol_0. anteisopentadecanoyl-CDPdiacylglycerol-serine O-phosphatidyltransferase (EC 2.7.8.8), encoded by kb|g.1650.peg.1432.
- 2 H+ + Dianteisopentadecanoylphosphatidylserine <-> CO2 + Dianteisopentadecanoylphosphatidylethanolamine in the cytosol_0. anteisopentadecanoyl-phosphatidylserine decarboxylase (EC 4.1.1.65), encoded by kb|g.1650.peg.1083.
- 2-Methylbutyryl-CoA + ACP <-> CoA + 2-methylbutyryl-ACP in the cytosol_0. 2-methylbutanoyl-CoA:[acyl-carrier-protein] transferase (EC 2.3.1.0), encoded by kb|g.1650.peg.4294.
- H+ + Malonyl-acyl-carrierprotein- + 2-methylbutyryl-ACP -> CO2 + ACP + 4-methyl-3-oxo-hexanoyl-ACP in the cytosol_0. 4-methyl-3-oxo-hexanoyl-ACP:malonyl-[acyl-carrier-protein] C-acyltransferase (decarboxylating) (EC 2.3.1.0), encoded by ((kb|g.1650.peg.3145) or (kb|g.1650.peg.1633) or (kb|g.1650.peg.2972) or (kb|g.1650.peg.198)) and (kb|g.1650.peg.1362).
- CoA + Myristoyl-ACP <-> Myristoyl-CoA + ACP in the cytosol_0. tetradecanoyl-ACP:[acyl-carrier-protein] transferase, encoded by kb|g.1650.peg.4294.
- Myristoyl-CoA + 1-tetradecanoyl-sn-glycerol 3-phosphate -> CoA + 1,2-ditetradecanoyl-sn-glycerol 3-phosphate in the cytosol_0. myristoyl-1-acylglycerol-3-phosphate O-acyltransferase (EC 2.3.1.51), encoded by kb|g.1650.peg.2881.
- ATP + 1,2-Diacyl-sn-glycerol ditetradecanoyl <-> ADP + 1,2-ditetradecanoyl-sn-glycerol 3-phosphate in the cytosol_0. diacylglycerol kinase (n-C14:0) (EC 2.7.1.107), encoded by kb|g.1650.peg.4248.
- CTP + 1,2-ditetradecanoyl-sn-glycerol 3-phosphate <-> PPi + CDP-1,2-ditetradecanoylglycerol in the cytosol_0. CDP-diacylglycerol synthetase (n-C14:0) (EC 2.7.7.41), encoded by kb|g.1650.peg.1823.
- L-Serine + CDP-1,2-ditetradecanoylglycerol -> CMP + H+ + phosphatidylserine ditetradecanoyl in the cytosol_0. Phosphatidylserine syntase (n-C14:0) (EC 2.7.8.8), encoded by kb|g.1650.peg.1432.
- 2 H+ + phosphatidylserine ditetradecanoyl <-> CO2 + phosphatidylethanolamine ditetradecanoyl in the cytosol_0. Phosphatidylserine decarboxylase (n-C14:0) (EC 4.1.1.65), encoded by kb|g.1650.peg.1083.
- CoA + 15-methyl-hexa-decanoyl-ACP <-> fa11coa + ACP in the cytosol_0. 15-methyl-hexa-decanoyl-ACP:[acyl-carrier-protein] transferase (EC 2.3.1.0), encoded by kb|g.1650.peg.4294.
- NADPH + H+ + 4-methyl-3-oxo-hexanoyl-ACP <-> NADP + 4-methyl-3-hydroxy-hexanoyl-ACP in the cytosol_0. 4-methyl-3-oxo-hexanoyl-ACP:NADP+ oxidoreductase (EC 1.1.1.0), encoded by (kb|g.1650.peg.3406) or (kb|g.1650.peg.37) or (kb|g.1650.peg.2914) or (kb|g.1650.peg.1354).
- 4-methyl-3-hydroxy-hexanoyl-ACP <-> H2O + 4-methyl-trans-hex-2-enoyl-ACP in the cytosol_0. 4-methyl-3-hydroxy-hexanoyl-ACP hydro-lyase (EC 4.2.1.0), encoded by kb|g.1650.peg.1977.
- NADH + H+ + 4-methyl-trans-hex-2-enoyl-ACP -> NAD + 4-methyl-hexanoyl-ACP in the cytosol_0. 4-methyl-trans-hex-2-enoyl-ACP:NAD+ oxidoreductase (A-specific) (EC 1.3.1.0), encoded by kb|g.1650.peg.454.
- H+ + Malonyl-acyl-carrierprotein- + 4-methyl-hexanoyl-ACP -> CO2 + ACP + 6-methyl-3-oxo-octanoyl-ACP in the cytosol_0. 4-methyl-hexanoyl-ACP:malonyl-[acyl-carrier-protein] C-acyltransferase (decarboxylating) (EC 2.3.1.0), encoded by ((kb|g.1650.peg.3145) or (kb|g.1650.peg.1633) or (kb|g.1650.peg.2972) or (kb|g.1650.peg.198)) and (kb|g.1650.peg.1362).
- NADPH + H+ + 6-methyl-3-oxo-octanoyl-ACP <-> NADP + 6-methyl-3-hydroxy-octanoyl-ACP in the cytosol_0. 6-methyl-3-oxo-octanoyl-ACP:NADP+ oxidoreductase (EC 1.1.1.0), encoded by (kb|g.1650.peg.3406) or (kb|g.1650.peg.37) or (kb|g.1650.peg.2914) or (kb|g.1650.peg.1354).
- 6-methyl-3-hydroxy-octanoyl-ACP <-> H2O + 6-methyl-trans-oct-2-enoyl-ACP in the cytosol_0. 6-methyl-3-hydroxy-octanoyl-ACP hydro-lyase (EC 4.2.1.0), encoded by kb|g.1650.peg.1977.
- NADH + H+ + 6-methyl-trans-oct-2-enoyl-ACP -> NAD + 6-methyl-octanoyl-ACP in the cytosol_0. 6-methyl-trans-oct-2-enoyl-ACP:NAD+ oxidoreductase (A-specific) (EC 1.3.1.0), encoded by kb|g.1650.peg.454.
- H+ + Malonyl-acyl-carrierprotein- + 6-methyl-octanoyl-ACP -> CO2 + ACP + 8-methyl-3-oxo-decanoyl-ACP in the cytosol_0. 6-methyl-octanoyl-ACP:malonyl-[acyl-carrier-protein] C-acyltransferase (decarboxylating) (EC 2.3.1.0), encoded by ((kb|g.1650.peg.3145) or (kb|g.1650.peg.1633) or (kb|g.1650.peg.2972) or (kb|g.1650.peg.198)) and (kb|g.1650.peg.1362).
- NADPH + H+ + 8-methyl-3-oxo-decanoyl-ACP <-> NADP + 8-methyl-3-hydroxy-decanoyl-ACP in the cytosol_0. 8-methyl-3-oxo-decanoyl-ACP:NADP+ oxidoreductase (EC 1.1.1.0), encoded by (kb|g.1650.peg.3406) or (kb|g.1650.peg.37) or (kb|g.1650.peg.2914) or (kb|g.1650.peg.1354).
- 8-methyl-3-hydroxy-decanoyl-ACP <-> H2O + 8-methyl-trans-dec-2-enoyl-ACP in the cytosol_0. 8-methyl-3-hydroxy-decanoyl-ACP hydro-lyase (EC 4.2.1.0), encoded by kb|g.1650.peg.1977.
- NADH + H+ + 8-methyl-trans-dec-2-enoyl-ACP -> NAD + 8-methyl-decanoyl-ACP in the cytosol_0. 8-methyl-trans-dec-2-enoyl-ACP:NAD+ oxidoreductase (A-specific) (EC 1.3.1.0), encoded by kb|g.1650.peg.454.
- H+ + Malonyl-acyl-carrierprotein- + 8-methyl-decanoyl-ACP -> CO2 + ACP + 10-methyl-3-oxo-dodecanoyl-ACP in the cytosol_0. 8-methyl-decanoyl-ACP:malonyl-[acyl-carrier-protein] C-acyltransferase (decarboxylating) (EC 2.3.1.0), encoded by ((kb|g.1650.peg.3145) or (kb|g.1650.peg.1633) or (kb|g.1650.peg.2972) or (kb|g.1650.peg.198)) and (kb|g.1650.peg.1362).
- NADPH + H+ + 10-methyl-3-oxo-dodecanoyl-ACP <-> NADP + 10-methyl-3-hydroxy-dodecanoyl-ACP in the cytosol_0. 10-methyl-3-oxo-dodecanoyl-ACP:NADP+ oxidoreductase (EC 1.1.1.0), encoded by (kb|g.1650.peg.3406) or (kb|g.1650.peg.37) or (kb|g.1650.peg.2914) or (kb|g.1650.peg.1354).
- 10-methyl-3-hydroxy-dodecanoyl-ACP <-> H2O + 10-methyl-trans-dodec-2-enoyl-ACP in the cytosol_0. 10-methyl-3-hydroxy-dodecanoyl-ACP hydro-lyase (EC 4.2.1.0), encoded by kb|g.1650.peg.1977.
- NADH + H+ + 10-methyl-trans-dodec-2-enoyl-ACP -> NAD + 10-methyl-dodecanoyl-ACP in the cytosol_0. 10-methyl-trans-dodec-2-enoyl-ACP:NAD+ oxidoreductase (A-specific) (EC 1.3.1.0), encoded by kb|g.1650.peg.454.
- H+ + Malonyl-acyl-carrierprotein- + 10-methyl-dodecanoyl-ACP -> CO2 + ACP + 12-methyl-3-oxo-tetra-decanoyl-ACP in the cytosol_0. 10-methyl-dodecanoyl-ACP:malonyl-[acyl-carrier-protein] C-acyltransferase (decarboxylating) (EC 2.3.1.0), encoded by ((kb|g.1650.peg.3145) or (kb|g.1650.peg.1633) or (kb|g.1650.peg.2972) or (kb|g.1650.peg.198)) and (kb|g.1650.peg.1362).
- NADPH + H+ + 12-methyl-3-oxo-tetra-decanoyl-ACP <-> NADP + 12-methyl-3-hydroxy-tetra-decanoyl-ACP in the cytosol_0. 12-methyl-3-oxo-tetra-decanoyl-ACP:NADP+ oxidoreductase (EC 1.1.1.0), encoded by (kb|g.1650.peg.3406) or (kb|g.1650.peg.37) or (kb|g.1650.peg.2914) or (kb|g.1650.peg.1354).
- 12-methyl-3-hydroxy-tetra-decanoyl-ACP <-> H2O + 12-methyl-trans-tetra-dec-2-enoyl-ACP in the cytosol_0. 12-methyl-3-hydroxy-tetra-decanoyl-ACP hydro-lyase (EC 4.2.1.0), encoded by kb|g.1650.peg.1977.
- NADH + H+ + 12-methyl-trans-tetra-dec-2-enoyl-ACP -> NAD + 12-methyl-tetra-decanoyl-ACP in the cytosol_0. 12-methyl-trans-tetra-dec-2-enoyl-ACP:NAD+ oxidoreductase (A-specific) (EC 1.3.1.0), encoded by kb|g.1650.peg.454.
- H+ + Malonyl-acyl-carrierprotein- + 12-methyl-tetra-decanoyl-ACP -> CO2 + ACP + 14-methyl-3-oxo-hexa-decanoyl-ACP in the cytosol_0. 12-methyl-tetra-decanoyl-ACP:malonyl-[acyl-carrier-protein] C-acyltransferase (decarboxylating) (EC 2.3.1.0), encoded by ((kb|g.1650.peg.3145) or (kb|g.1650.peg.1633) or (kb|g.1650.peg.2972) or (kb|g.1650.peg.198)) and (kb|g.1650.peg.1362).
- NADPH + H+ + 14-methyl-3-oxo-hexa-decanoyl-ACP <-> NADP + 14-methyl-3-hydroxy-hexa-decanoyl-ACP in the cytosol_0. 14-methyl-3-oxo-hexa-decanoyl-ACP:NADP+ oxidoreductase (EC 1.1.1.0), encoded by (kb|g.1650.peg.3406) or (kb|g.1650.peg.37) or (kb|g.1650.peg.2914) or (kb|g.1650.peg.1354).
- 14-methyl-3-hydroxy-hexa-decanoyl-ACP <-> H2O + 14-methyl-trans-hexa-dec-2-enoyl-ACP in the cytosol_0. 14-methyl-3-hydroxy-hexa-decanoyl-ACP hydro-lyase (EC 4.2.1.0), encoded by kb|g.1650.peg.1977.
- NADH + H+ + 14-methyl-trans-hexa-dec-2-enoyl-ACP -> NAD + 14-methyl-hexa-decanoyl-ACP in the cytosol_0. 14-methyl-trans-hexa-dec-2-enoyl-ACP:NAD+ oxidoreductase (A-specific) (EC 1.3.1.0), encoded by kb|g.1650.peg.454.
- NADPH + H+ + 5-methyl-3-oxo-hexanoyl-ACP <-> NADP + 5-methyl-3-hydroxy-hexanoyl-ACP in the cytosol_0. 5-methyl-3-oxo-hexanoyl-ACP:NADP+ oxidoreductase (EC 1.1.1.0), encoded by (kb|g.1650.peg.3406) or (kb|g.1650.peg.37) or (kb|g.1650.peg.2914) or (kb|g.1650.peg.1354).
- 5-methyl-3-hydroxy-hexanoyl-ACP <-> H2O + 5-methyl-trans-hex-2-enoyl-ACP in the cytosol_0. 5-methyl-3-hydroxy-hexanoyl-ACP hydro-lyase (EC 4.2.1.0), encoded by kb|g.1650.peg.1977.
- NADH + H+ + 5-methyl-trans-hex-2-enoyl-ACP -> NAD + 5-methyl-hexanoyl-ACP in the cytosol_0. 5-methyl-trans-hex-2-enoyl-ACP:NAD+ oxidoreductase (A-specific) (EC 1.3.1.0), encoded by kb|g.1650.peg.454.
- H+ + Malonyl-acyl-carrierprotein- + 5-methyl-hexanoyl-ACP -> CO2 + ACP + 7-methyl-3-oxo-octanoyl-ACP in the cytosol_0. 5-methyl-hexanoyl-ACP:malonyl-[acyl-carrier-protein] C-acyltransferase (decarboxylating) (EC 2.3.1.0), encoded by ((kb|g.1650.peg.3145) or (kb|g.1650.peg.1633) or (kb|g.1650.peg.2972) or (kb|g.1650.peg.198)) and (kb|g.1650.peg.1362).
- NADPH + H+ + 7-methyl-3-oxo-octanoyl-ACP <-> NADP + 7-methyl-3-hydroxy-octanoyl-ACP in the cytosol_0. 7-methyl-3-oxo-octanoyl-ACP:NADP+ oxidoreductase (EC 1.1.1.0), encoded by (kb|g.1650.peg.3406) or (kb|g.1650.peg.37) or (kb|g.1650.peg.2914) or (kb|g.1650.peg.1354).
- 7-methyl-3-hydroxy-octanoyl-ACP <-> H2O + 7-methyl-trans-oct-2-enoyl-ACP in the cytosol_0. 7-methyl-3-hydroxy-octanoyl-ACP hydro-lyase (EC 4.2.1.0), encoded by kb|g.1650.peg.1977.
- NADH + H+ + 7-methyl-trans-oct-2-enoyl-ACP -> NAD + 7-methyl-octanoyl-ACP in the cytosol_0. 7-methyl-trans-oct-2-enoyl-ACP:NAD+ oxidoreductase (A-specific) (EC 1.3.1.0), encoded by kb|g.1650.peg.454.
- H+ + Malonyl-acyl-carrierprotein- + 7-methyl-octanoyl-ACP -> CO2 + ACP + 9-methyl-3-oxo-decanoyl-ACP in the cytosol_0. 7-methyl-octanoyl-ACP:malonyl-[acyl-carrier-protein] C-acyltransferase (decarboxylating) (EC 2.3.1.0), encoded by ((kb|g.1650.peg.3145) or (kb|g.1650.peg.1633) or (kb|g.1650.peg.2972) or (kb|g.1650.peg.198)) and (kb|g.1650.peg.1362).
- NADPH + H+ + 9-methyl-3-oxo-decanoyl-ACP <-> NADP + 9-methyl-3-hydroxy-decanoyl-ACP in the cytosol_0. 9-methyl-3-oxo-decanoyl-ACP:NADP+ oxidoreductase (EC 1.1.1.0), encoded by (kb|g.1650.peg.3406) or (kb|g.1650.peg.37) or (kb|g.1650.peg.2914) or (kb|g.1650.peg.1354).
- 9-methyl-3-hydroxy-decanoyl-ACP <-> H2O + 9-methyl-trans-dec-2-enoyl-ACP in the cytosol_0. 9-methyl-3-hydroxy-decanoyl-ACP hydro-lyase (EC 4.2.1.0), encoded by kb|g.1650.peg.1977.
- NADH + H+ + 9-methyl-trans-dec-2-enoyl-ACP -> NAD + 9-methyl-decanoyl-ACP in the cytosol_0. 9-methyl-trans-dec-2-enoyl-ACP:NAD+ oxidoreductase (A-specific) (EC 1.3.1.0), encoded by kb|g.1650.peg.454.
- H+ + Malonyl-acyl-carrierprotein- + 9-methyl-decanoyl-ACP -> CO2 + ACP + 11-methyl-3-oxo-dodecanoyl-ACP in the cytosol_0. 9-methyl-decanoyl-ACP:malonyl-[acyl-carrier-protein] C-acyltransferase (decarboxylating) (EC 2.3.1.0), encoded by ((kb|g.1650.peg.3145) or (kb|g.1650.peg.1633) or (kb|g.1650.peg.2972) or (kb|g.1650.peg.198)) and (kb|g.1650.peg.1362).